One subsystem of D_formicigenerans (behzadk/ParaGEM), a genome-scale metabolic model of an organism or community that the file does not name: 37 reactions and 12 genes.
The model file names no subsystems; reactions are grouped by the subsystem or pathway that their identifiers have in BiGG, VMH, KEGG or MetaCyc, so a group may be only a fragment of its pathway.

- Acetaldehyde [extracellular space] ⇌ Acetaldehyde [cytosol]. Acetaldehyde reversible transport, spontaneous (no gene).
- N-Acetylneuraminate [extracellular space] + H+ [extracellular space] → N-Acetylneuraminate [cytosol] + H+ [cytosol]. N-acetylneuraminate proton symport, no gene assigned.
- L-Alanine [extracellular space] + H+ [extracellular space] ⇌ L-Alanine [cytosol] + H+ [cytosol]. L alanine reversible transport via proton symport, encoded by EDR46031_1 or EDR47999_1.
- L-Alanine [extracellular space] + Sodium [extracellular space] → L-Alanine [cytosol] + Sodium [cytosol]. Alanine-Sodium symporter, encoded by EDR47999_1.
- D Arabinose [extracellular space] ⇌ D Arabinose [cytosol]. D arabinose reversible transport, no gene assigned.
- L-Arginine [extracellular space] + H+ [extracellular space] → L-Arginine [cytosol] + H+ [cytosol]. L arganine reversible transport via proton symport, encoded by EDR47156_1.
- L-Arginine [extracellular space] ⇌ L-Arginine [cytosol]. ARGtiDF, encoded by EDR47156_1.
- Benzoate [extracellular space] ⇌ Benzoate [cytosol]. Benzoate transport (diffusion), spontaneous (no gene).
- 1,5-Diaminopentane [cytosol] + H+ [extracellular space] + L-Lysine [extracellular space] → H+ [cytosol] + L-Lysine [cytosol] + 1,5-Diaminopentane [extracellular space]. Lysine/Cadaverine antiporter, no gene assigned.
- L-Lysine [extracellular space] ⇌ L-Lysine [cytosol]. LYStiDF, encoded by EDR47156_1.
- Choline [extracellular space] + H+ [extracellular space] ⇌ Choline [cytosol] + H+ [cytosol]. Choline transport via proton symport, encoded by EDR47888_1.
- CO2 [extracellular space] ⇌ CO2 [cytosol]. CO2 transporter via diffusion, spontaneous (no gene).
- H+ [extracellular space] + D-Lactate [extracellular space] ⇌ H+ [cytosol] + D-Lactate [cytosol]. D lactate transport via proton symport, encoded by EDR48187_1.
- ATP [cytosol] + H2O [cytosol] + Deoxyribose [extracellular space] → ADP [cytosol] + H+ [cytosol] + Phosphate [cytosol] + Deoxyribose [cytosol]. Deoxyribose transport via ABC system, no gene assigned.
- Ethanolamine [extracellular space] ⇌ Ethanolamine [cytosol]. Ethanolamine transport via diffusion  extracellular, no gene assigned.
- Formate [extracellular space] ⇌ Formate [cytosol]. Formate transport via diffusion, no gene assigned.
- Glycolate [extracellular space] + H+ [extracellular space] ⇌ Glycolate [cytosol] + H+ [cytosol]. Glycolate transport via proton symport, reversible, encoded by EDR48187_1.
- Glycine [extracellular space] + H+ [extracellular space] ⇌ Glycine [cytosol] + H+ [cytosol]. Glycine reversible transport via proton symport, encoded by EDR47999_1.
- Guanine [extracellular space] + H+ [extracellular space] → Guanine [cytosol] + H+ [cytosol]. Guanine reversible transport via proton symport, encoded by EDR47296_1.
- H2O [extracellular space] ⇌ H2O [cytosol]. H2O transport via diffusion, spontaneous (no gene).
- Hydrogen sulfide [extracellular space] ⇌ Hydrogen sulfide [cytosol]. H2St, spontaneous (no gene).
- H+ [extracellular space] + Hypoxanthine [extracellular space] → H+ [cytosol] + Hypoxanthine [cytosol]. Hypoxanthine reversible transport via proton symport, encoded by EDR47296_1.
- H+ [extracellular space] + Potassium [extracellular space] → H+ [cytosol] + Potassium [cytosol]. Potassium reversible transport  via proton symport, encoded by EDR46539_1.
- H+ [extracellular space] + Lactose [extracellular space] ⇌ H+ [cytosol] + Lactose [cytosol]. Lactose transport via proton symport, no gene assigned.
- H+ [extracellular space] + L-Lactate [extracellular space] ⇌ H+ [cytosol] + L-Lactate [cytosol]. L lactate reversible transport via proton symport, encoded by EDR48187_1.
- Nicotinate [extracellular space] → Nicotinate [cytosol]. Nicotinic acid transport, no gene assigned.
- Sodium [cytosol] + H+ [extracellular space] → H+ [cytosol] + Sodium [extracellular space]. Sodium proton antiporter  HNA is 11, encoded by EDR46496_1.
- Ammonium [extracellular space] ⇌ Ammonium [cytosol]. Ammonia reversible transport, spontaneous (no gene).
- H+ [extracellular space] + L-Proline [extracellular space] ⇌ H+ [cytosol] + L-Proline [cytosol]. L proline reversible transport via proton symport, encoded by EDR45502_1.
- Sodium [extracellular space] + L-Proline [extracellular space] → Sodium [cytosol] + L-Proline [cytosol]. Na+/Proline-L symporter, encoded by EDR45502_1.
- H+ [extracellular space] + Pyruvate [extracellular space] ⇌ H+ [cytosol] + Pyruvate [cytosol]. Pyruvate transport in via proton symport, no gene assigned.
- Sodium [extracellular space] + L-Serine [extracellular space] → Sodium [cytosol] + L-Serine [cytosol]. L-serine via sodium symport, encoded by EDR45789_1.
- 2 Sodium [extracellular space] + Sulfate [extracellular space] → 2 Sodium [cytosol] + Sulfate [cytosol]. SO4t4 2, encoded by EDR48312_1.
- Sodium [extracellular space] + L-Threonine [extracellular space] → Sodium [cytosol] + L-Threonine [cytosol]. L-threonine  via sodium symport, encoded by EDR45789_1.
- Urea [extracellular space] ⇌ Urea [cytosol]. Urea transport via facilitate diffusion, no gene assigned.
- Ornithine [extracellular space] ⇌ Ornithine [cytosol]. Ornithine transport via diffusion, encoded by EDR47156_1.
- Ornithine [cytosol] + Putrescine [extracellular space] ⇌ Putrescine [cytosol] + Ornithine [extracellular space]. Putrescine/ornithine antiporter, encoded by EDR48547_1.

Genes: EDR46031_1, EDR47999_1, EDR47156_1, EDR47888_1, EDR48187_1, EDR47296_1, EDR46539_1, EDR46496_1, EDR45502_1, EDR48547_1, EDR45789_1, EDR48312_1

Subsystem: Transport, extracellular